One subsystem of AGORA2 Escherichia coli 1 2741, a genome-scale metabolic model of Escherichia coli 1 2741, version 2.01: 9 reactions and 11 genes.

reaction | equation | compartment | EC | gene rule | PMID
Ferrochelatase, Cytosol | Fe2+ + Protoporphyrin => 2 H+ + Protoheme | cytosol | - | EC12741_RS18850 | -
Heme O synthase | Farnesyl diphosphate + H2O + Protoheme => Heme O + Diphosphate | cytosol | 2.5.1.- | EC12741_RS19080 | -
glutamate-1-semialdehyde aminotransferase | L-Glutamate 1-semialdehyde <=> 5-Amino-4-oxopentanoate | cytosol | 5.4.3.8 | EC12741_RS25065 | -
Porphobilinogen Synthase | 2 5-Amino-4-oxopentanoate => 2 H2O + H+ + Porphobilinogen | cytosol | 4.2.1.24 | EC12741_RS19385 | -
Hydroxymethylbilane Synthase | H2O + 4 Porphobilinogen => Hydroxymethylbilane + 4 Ammonium | cytosol | 2.5.1.61, 4.3.1.8 | EC12741_RS08395 | -
Uroporphyrinogen-Iii Synthase | Hydroxymethylbilane => H2O + Uroporphyrinogen III | cytosol | 4.2.1.75 | (WP_000026080.1 or EC12741_RS08400) or (WP_001275846.1 or EC12741_RS19565) | -
Uroporphyrinogen Decarboxylase (Uroporphyrinogen Iii) | 4 H+ + Uroporphyrinogen III => 4 CO2 + Coproporphyrinogen III | cytosol | 4.1.1.37 | EC12741_RS07355 | -
Coproporphyrinogen Oxidase (O2 Required) | Coproporphyrinogen III + 2 H+ + O2 => 2 CO2 + 2 H2O + Protoporphyrinogen IX | cytosol | 1.3.3.3 | EC12741_RS17585 | -
uroporphyrinogen decarboxylase (uroporphyrinogen I) | UroporphyrinogenI + 4 H+ => 4 CO2 + Coproporphyrinogen I | cytosol | 4.1.1.37 | EC12741_RS07355 | -

Subsystem: Heme synthesis